Shewanella_baltica_S4_bc04_testmultiplegenomes (TheMEMOLab/SalmonMicrobialGenomeAtlas_SMGA): Pyrimidine catabolism
Organism: Shewanella baltica
13 reactions and 13 genes.

reaction | equation | compartment | EC | gene rule | PMID
2DOHMC5DPT: ATP:2-deoxy-5-hydroxymethylcytidine-5-diphosphate phosphotransferase | 2-Deoxy-5-hydroxymethylcytidine-5-diphosphate + ATP <=> 2-Deoxy-5-hydroxymethylcytidine-5-triphosphate + ADP | cytosol | - | Shewanella_baltica_S4_bc04__testmultiplegenomes.RAST.CDS.2698 | -
CSND: Cytosine Deaminase | cytosine + H2O + H+ => Ammonium + uracil | cytosol | 3.5.4.1 | Shewanella_baltica_S4_bc04__testmultiplegenomes.RAST.CDS.4161 | -
PYNP2r: Pyrimidine-Nucleoside Phosphorylase (Uracil) | phosphate + Uridine <=> alpha-D-Ribose 1-phosphate + uracil | cytosol | 2.4.2.2, 2.4.2.3 | Shewanella_baltica_S4_bc04__testmultiplegenomes.RAST.CDS.5190 | -
DUTPDP: DUTP Diphosphatase | dUTP + H2O => dUMP + H+ + Diphosphate | cytosol | 3.6.1.-, 3.6.1.23, 3.6.1.9 | Shewanella_baltica_S4_bc04__testmultiplegenomes.RAST.CDS.5368 | -
NTD1: 5-Nucleotidase (dUMP) | dUMP + H2O => Deoxyuridine + phosphate | cytosol | 3.1.3.5, 3.1.3.89 | (Shewanella_baltica_S4_bc04__testmultiplegenomes.RAST.CDS.1594 or Shewanella_baltica_S4_bc04__testmultiplegenomes.RAST.CDS.1595) or (Shewanella_baltica_S4_bc04__testmultiplegenomes.RAST.CDS.1594 or Shewanella_baltica_S4_bc04__testmultiplegenomes.RAST.CDS.1595) or (Shewanella_baltica_S4_bc04__testmultiplegenomes.RAST.CDS.4065 or Shewanella_baltica_S4_bc04__testmultiplegenomes.RAST.CDS.2355) or (Shewanella_baltica_S4_bc04__testmultiplegenomes.RAST.CDS.3365 or Shewanella_baltica_S4_bc04__testmultiplegenomes.RAST.CDS.1594 or Shewanella_baltica_S4_bc04__testmultiplegenomes.RAST.CDS.3366 or Shewanella_baltica_S4_bc04__testmultiplegenomes.RAST.CDS.1595) | -
MCSNAH1r: 5-Methylcytosine aminohydrolase | 5-Methylcytosine + H2O + H+ => Ammonium + Thymine | cytosol | - | Shewanella_baltica_S4_bc04__testmultiplegenomes.RAST.CDS.4161 | -
TMDPP: Thymidine Phosphorylase | phosphate + Thymidine <=> 2-Deoxy-D-ribose 1-phosphate + Thymine | cytosol | 2.4.2.2, 2.4.2.4 | Shewanella_baltica_S4_bc04__testmultiplegenomes.RAST.CDS.1468 | -
NTD2: 5-Nucleotidase (UMP) | H2O + UMP => phosphate + Uridine | cytosol | 3.1.3.5 | (Shewanella_baltica_S4_bc04__testmultiplegenomes.RAST.CDS.3365 or Shewanella_baltica_S4_bc04__testmultiplegenomes.RAST.CDS.1594 or Shewanella_baltica_S4_bc04__testmultiplegenomes.RAST.CDS.3366 or Shewanella_baltica_S4_bc04__testmultiplegenomes.RAST.CDS.1595) or (Shewanella_baltica_S4_bc04__testmultiplegenomes.RAST.CDS.2355 or Shewanella_baltica_S4_bc04__testmultiplegenomes.RAST.CDS.4065) or (Shewanella_baltica_S4_bc04__testmultiplegenomes.RAST.CDS.1595 or Shewanella_baltica_S4_bc04__testmultiplegenomes.RAST.CDS.1594) | -
NTD3: 5-Nucleotidase (dCMP) | dCMP + H2O => Deoxycytidine + phosphate | cytosol | 3.1.3.5, 3.1.3.89 | (Shewanella_baltica_S4_bc04__testmultiplegenomes.RAST.CDS.1595 or Shewanella_baltica_S4_bc04__testmultiplegenomes.RAST.CDS.1594) or (Shewanella_baltica_S4_bc04__testmultiplegenomes.RAST.CDS.2355 or Shewanella_baltica_S4_bc04__testmultiplegenomes.RAST.CDS.4065) or (Shewanella_baltica_S4_bc04__testmultiplegenomes.RAST.CDS.3366 or Shewanella_baltica_S4_bc04__testmultiplegenomes.RAST.CDS.1594 or Shewanella_baltica_S4_bc04__testmultiplegenomes.RAST.CDS.3365 or Shewanella_baltica_S4_bc04__testmultiplegenomes.RAST.CDS.1595) | -
DCYTD: Deoxycytidine Deaminase | Deoxycytidine + H2O + H+ => Deoxyuridine + Ammonium | cytosol | 3.5.4.5 | Shewanella_baltica_S4_bc04__testmultiplegenomes.RAST.CDS.3617 or Shewanella_baltica_S4_bc04__testmultiplegenomes.RAST.CDS.3616 | -
NTD4: 5-Nucleotidase (CMP) | CMP + H2O => Cytidine + phosphate | cytosol | 3.1.3.5, 3.1.3.91 | (Shewanella_baltica_S4_bc04__testmultiplegenomes.RAST.CDS.1595 or Shewanella_baltica_S4_bc04__testmultiplegenomes.RAST.CDS.3366 or Shewanella_baltica_S4_bc04__testmultiplegenomes.RAST.CDS.1594 or Shewanella_baltica_S4_bc04__testmultiplegenomes.RAST.CDS.3365) or (Shewanella_baltica_S4_bc04__testmultiplegenomes.RAST.CDS.2355 or Shewanella_baltica_S4_bc04__testmultiplegenomes.RAST.CDS.4065) or (Shewanella_baltica_S4_bc04__testmultiplegenomes.RAST.CDS.1594 or Shewanella_baltica_S4_bc04__testmultiplegenomes.RAST.CDS.1595) | -
CYTD: Cytidine Deaminase | Cytidine + H2O + H+ => Ammonium + Uridine | cytosol | 3.5.4.5 | Shewanella_baltica_S4_bc04__testmultiplegenomes.RAST.CDS.3616 or Shewanella_baltica_S4_bc04__testmultiplegenomes.RAST.CDS.3617 | -
NTD5: 5-Nucleotidase (dTMP) | dTMP + H2O => phosphate + Thymidine | cytosol | 3.1.3.35, 3.1.3.5, 3.1.3.89 | (Shewanella_baltica_S4_bc04__testmultiplegenomes.RAST.CDS.1595 or Shewanella_baltica_S4_bc04__testmultiplegenomes.RAST.CDS.3366 or Shewanella_baltica_S4_bc04__testmultiplegenomes.RAST.CDS.1594 or Shewanella_baltica_S4_bc04__testmultiplegenomes.RAST.CDS.3365) or (Shewanella_baltica_S4_bc04__testmultiplegenomes.RAST.CDS.2355 or Shewanella_baltica_S4_bc04__testmultiplegenomes.RAST.CDS.4065) or (Shewanella_baltica_S4_bc04__testmultiplegenomes.RAST.CDS.1594 or Shewanella_baltica_S4_bc04__testmultiplegenomes.RAST.CDS.1595) | -

Genes: Shewanella_baltica_S4_bc04__testmultiplegenomes.RAST.CDS.2698, Shewanella_baltica_S4_bc04__testmultiplegenomes.RAST.CDS.4161, Shewanella_baltica_S4_bc04__testmultiplegenomes.RAST.CDS.3616, Shewanella_baltica_S4_bc04__testmultiplegenomes.RAST.CDS.3617, Shewanella_baltica_S4_bc04__testmultiplegenomes.RAST.CDS.5368, Shewanella_baltica_S4_bc04__testmultiplegenomes.RAST.CDS.1594, Shewanella_baltica_S4_bc04__testmultiplegenomes.RAST.CDS.1595, Shewanella_baltica_S4_bc04__testmultiplegenomes.RAST.CDS.4065, Shewanella_baltica_S4_bc04__testmultiplegenomes.RAST.CDS.2355, Shewanella_baltica_S4_bc04__testmultiplegenomes.RAST.CDS.3365, Shewanella_baltica_S4_bc04__testmultiplegenomes.RAST.CDS.3366, Shewanella_baltica_S4_bc04__testmultiplegenomes.RAST.CDS.5190, Shewanella_baltica_S4_bc04__testmultiplegenomes.RAST.CDS.1468